Pathway: D-Amino acid metabolism - Escherichia coli UMNK88 (ETEC, porcine)
KEGG pathway eun00470
Organism: Escherichia coli UMNK88 (ETEC, porcine) (Prokaryotes > Bacteria > Enterobacteria > Escherichia)
Projected from a reference pathway through KEGG orthologs, so not all of it need apply to this organism.
Class: Metabolism > Metabolism of other amino acids

[Reactions]
- L-Arginine <=> D-Arginine (R00567, EC 5.1.1.10). Catalysed by amino-acid racemase: UMNK88_3524.
- L-Alanine <=> D-Alanine (R00401, EC 5.1.1.1). Catalysed by alanine racemase: alr (UMNK88_1503), alr (UMNK88_4909).
- D-Alanine => D-Alanyl-D-alanine. ATP + 2 D-Alanine <=> ADP + Orthophosphate + D-Alanyl-D-alanine (R01150, EC 6.3.2.4). Catalysed by D-alanine-D-alanine ligase: UMNK88_429, UMNK88_92.
- L-Glutamine <=> D-Glutamine (R00579, EC 5.1.1.10). Catalysed by amino-acid racemase: UMNK88_3524.
- D-Glutamine => D-Glutamate. D-Glutamine + H2O <=> D-Glutamate + Ammonia (R01579, EC 3.5.1.2). Catalysed by glutaminase: UMNK88_1944, UMNK88_538.
- D-Glutamate => UDP-N-acetylmuramoyl-L-alanyl-D-glutamate. ATP + UDP-N-acetylmuramoyl-L-alanine + D-Glutamate <=> ADP + Orthophosphate + UDP-N-acetylmuramoyl-L-alanyl-D-glutamate (R02783, EC 6.3.2.9). Catalysed by UDP-N-acetylmuramoylalanine--D-glutamate ligase: murD (UMNK88_88).
- N-Acetyl-D-glutamate <=> N-Acetyl-L-glutamate (R13097, EC 5.1.1.25). Catalysed by L-Ala-D/L-Glu epimerase / N-acetyl-D-glutamate racemase: UMNK88_1663.
- L-Glutamate <=> D-Glutamate (R00260, EC 5.1.1.3). Catalysed by glutamate racemase: murI (UMNK88_4805).
- L-Serine <=> D-Serine (R00589, EC 5.1.1.10). Catalysed by amino-acid racemase: UMNK88_3524.
- D-Serine <=> Pyruvate. D-Serine <=> Pyruvate + Ammonia (R00221, EC 4.3.1.18). Catalysed by D-serine dehydratase: dsdA (UMNK88_2964).
- L-Ornithine <=> D-Ornithine (R00672, EC 5.1.1.10). Catalysed by amino-acid racemase: UMNK88_3524.
- D-Phenylalanine => Phenylpyruvate. D-Phenylalanine + H2O + Quinone <=> Phenylpyruvate + Ammonia + Hydroquinone (R01374, EC 1.4.5.1). Catalysed by D-amino-acid dehydrogenase: UMNK88_1502.
- L-Cysteine <=> D-Cysteine (R00903, EC 5.1.1.10). Catalysed by amino-acid racemase: UMNK88_3524.
- D-Cysteine => Pyruvate. D-Cysteine + H2O <=> Hydrogen sulfide + Ammonia + Pyruvate (R01874, EC 4.4.1.15). Catalysed by D-cysteine desulfhydrase: UMNK88_2394.
- LL-2,6-Diaminoheptanedioate <=> meso-2,6-Diaminoheptanedioate (R02735, EC 5.1.1.7). Catalysed by diaminopimelate epimerase: dapF (UMNK88_4621).
- meso-2,6-Diaminoheptanedioate => L-Lysine. meso-2,6-Diaminoheptanedioate <=> L-Lysine + CO2 (R00451, EC 4.1.1.20). Catalysed by diaminopimelate decarboxylase: lysA (UMNK88_3523).
- L-Lysine <=> D-Lysine (R00460, EC 5.1.1.10). Catalysed by amino-acid racemase: UMNK88_3524.

[Compounds on the reference map, across all species]
Pyruvate; L-Glutamate; 2-Oxoglutarate; Oxaloacetate; Glycine; L-Alanine; L-Lysine; L-Aspartate; L-Arginine; L-Glutamine; L-Serine; L-Methionine; L-Ornithine; L-Phenylalanine; Acetaldehyde; L-Cysteine; D-Alanine; Putrescine; L-Histidine; L-Proline; Phenylpyruvate; L-Threonine; D-Glutamate; D-Aspartate; 5-Aminopentanoate; 2,5-Dioxopentanoate; D-Ornithine; N-Acetyl-L-glutamate; LL-2,6-Diaminoheptanedioate; meso-2,6-Diaminoheptanedioate; UDP-N-acetylmuramoyl-L-alanyl-D-glutamate; D-Lysine; D-Serine; D-Proline; D-Arginine; D-Cysteine; D-Glutamine; D-Threonine; D-Methionine; D-Alanyl-D-alanine; 5-Amino-2-oxopentanoic acid; Hydroxyproline; 4-Methylthio-2-oxobutanoic acid; Bacitracin; Cadaverine; D-Lombricine; 5-Oxo-D-proline; D-Phenylalanine; N-Phospho-D-lombricine; 6-Amino-2-oxohexanoate; 2-Amino-4-oxopentanoic acid; cis-4-Hydroxy-D-proline; 1-Pyrroline-2-carboxylate; 5-Guanidino-2-oxopentanoate; 5-D-Glutamyl-D-glutamyl-peptide; (2R,4S)-2,4-Diaminopentanoate; O-D-Alanyl-poly(ribitol phosphate); 1-Pyrroline-4-hydroxy-2-carboxylate; D-Alanyl-alanyl-poly(glycerolphosphate); (2R,5S)-2,5-Diaminohexanoate; N-Acetyl-D-phenylalanine; 2-Amino-5-oxohexanoate; Linatine; 2-Oxo-4-hydroxy-5-aminovalerate; Pyrrole-2-carboxylate; D-Histidine; Staphylopine; (2S)-2-Amino-4-{[(1R)-1-carboxy-2-(1H-imidazol-4-yl)ethyl]amino}butanoate; N-Acetyl-D-glutamate

[Related pathways]
- Glycolysis / Gluconeogenesis; Citrate cycle (TCA cycle); Alanine, aspartate and glutamate metabolism; Glycine, serine and threonine metabolism; Cysteine and methionine metabolism; Lysine biosynthesis; Lysine degradation; Arginine and proline metabolism; Histidine metabolism; Phenylalanine metabolism; Peptidoglycan biosynthesis; Pyruvate metabolism
